D-Glutamine and D-glutamate metabolism in Eisenbergiella tayi
Subsystem of 1432052.3 (emmamglass/ProbioticsAndWomensHealth), a genome-scale metabolic model of Eisenbergiella tayi. It holds 4 reactions and 4 genes.
The model file names no subsystems; reactions are grouped by the subsystem or pathway that their identifiers have in BiGG, VMH, KEGG or MetaCyc, so a group may be only a fragment of its pathway.
The model names genes by KEGG entries, such as rum:CK1_16990. These are probably homologs, not this organism's own genes.

1. UDP-N-acetylmuramate:L-alanine ligase (ADP-forming) (rxn02286_c), EC 6.3.2.8
   ATP + L-Alanine + UDP-MurNAc => UDP-N-acetylmuramoyl-L-alanine + ADP + Phosphate + H+  (cytosol)
   Genes: rum:CK1_16990

2. UDP-N-acetylmuramoyl-L-alanine:D-glutamate ligase(ADP-forming) (rxn02008_c), EC 6.3.2.9
   UDP-N-acetylmuramoyl-L-alanine + ATP + D-Glutamate => UDP-N-acetylmuramoyl-L-alanyl-D-glutamate + ADP + Phosphate + H+  (cytosol)
   Genes: era:ERE_30650

3. Glutamate Racemase (rxn00193_c), EC 5.1.1.3
   L-Glutamate <=> D-Glutamate  (cytosol)
   Genes: cls:CXIVA_16630

4. D-Glutamine amidohydrolase (rxn01153_c), EC 3.5.1.2, 3.5.1.35, 3.5.1.38
   D-Glutamine + H2O => NH3 + D-Glutamate  (cytosol)
   Genes: hht:F506_08165

Genes: rum:CK1_16990, era:ERE_30650, cls:CXIVA_16630, hht:F506_08165